# Glycerolipid metabolism - Burkholderia thailandensis 2003015869
KEGG pathway btha00561
Organism: Burkholderia thailandensis 2003015869 (Prokaryotes > Bacteria > Betaproteobacteria > Burkholderia)
Projected from a reference pathway through KEGG orthologs, so not all of it need apply to this organism.
Class: Metabolism > Lipid metabolism

[Acylglycerol degradation (module M00098, complete in this genome)]
1. Triacylglycerol => 1,2-Diacyl-sn-glycerol. Triacylglycerol + H2O <=> 1,2-Diacyl-sn-glycerol + Fatty acid (R02250, EC 3.1.1.3). Catalysed by triacylglycerol lipase: DR62_4851, DR62_5596.
2. 1,2-Diacyl-sn-glycerol => 1-Acylglycerol. 1,2-Diacyl-sn-glycerol + H2O <=> 1-Acylglycerol + Fatty acid (R02687, EC 3.1.1.3). Catalysed by triacylglycerol lipase: DR62_4851, DR62_5596.
3. 1-Acylglycerol => Glycerol. 1-Acylglycerol + H2O <=> Glycerol + Fatty acid (R01351, EC 3.1.1.23). Catalysed by acylglycerol lipase: DR62_202.

[Further reactions]
  1-Acyl-sn-glycerol 3-phosphate => Phosphatidate. Phosphatidate + CoA <=> 1-Acyl-sn-glycerol 3-phosphate + Acyl-CoA (R02241, EC 2.3.1.51). Catalysed by 1-acyl-sn-glycerol-3-phosphate acyltransferase: DR62_1781, DR62_414.
  Glycerol => sn-Glycerol 3-phosphate. ATP + Glycerol <=> ADP + sn-Glycerol 3-phosphate (R00847, EC 2.7.1.30). Catalysed by glycerol kinase: glpK (DR62_1797).
  Acyl phosphate + sn-Glycerol 3-phosphate => 1-Acyl-sn-glycerol 3-phosphate. Acyl phosphate + sn-Glycerol 3-phosphate <=> 1-Acyl-sn-glycerol 3-phosphate + Orthophosphate (R12241, EC 2.3.1.275). Catalysed by acyl phosphate:glycerol-3-phosphate acyltransferase: DR62_1927.
  1,2-Diacyl-sn-glycerol => Phosphatidate. ATP + 1,2-Diacyl-sn-glycerol <=> ADP + Phosphatidate (R02240, EC 2.7.1.107). Catalysed by diacylglycerol kinase (ATP): DR62_2291.
  1,2-Diacyl-sn-glycerol => 1,2-Diacyl-3-alpha-D-glucosyl-sn-glycerol. UDP-glucose + 1,2-Diacyl-sn-glycerol <=> UDP + 1,2-Diacyl-3-alpha-D-glucosyl-sn-glycerol (R10850, EC 2.4.1.337). Catalysed by 1,2-diacylglycerol 3-alpha-glucosyltransferase/glucuronosyltransferase: DR62_2292.
  D-Glyceraldehyde <=> D-Glycerate. D-Glyceraldehyde + NAD+ + H2O <=> D-Glycerate + NADH + H+ (R01752, EC 1.2.1.3). Catalysed by aldehyde dehydrogenase (NAD+): DR62_2088, DR62_2965.
  D-Glycerate => 2-Phospho-D-glycerate. D-Glycerate + ATP <=> 2-Phospho-D-glycerate + ADP (R08572, EC 2.7.1.165). Catalysed by glycerate 2-kinase: DR62_3115, DR62_5117.
  Glycerol <=> D-Glyceraldehyde. Glycerol + NADP+ <=> D-Glyceraldehyde + NADPH + H+ (R01041, EC 1.1.1.2). Catalysed by alcohol dehydrogenase (NADP+): DR62_1345.
  Acyl-[acyl-carrier protein] => Acyl phosphate. Acyl-[acyl-carrier protein] + Orthophosphate <=> Acyl phosphate + Acyl-carrier protein (R12240, EC 2.3.1.274). Catalysed by phosphate acyltransferase: DR62_136.

[Modules complete in this genome]
  Acylglycerol degradation (M00098)
